Pathway: Nicotinate and nicotinamide metabolism - Clostridium sp. SY8519
KEGG pathway cls00760
Organism: Clostridium sp. SY8519 (Prokaryotes > Bacteria > Clostridia > Clostridium)
The steps and any description are KEGG's general ones. This genome's genes are matched to them by orthology.
Class: Metabolism > Metabolism of cofactors and vitamins

## NAD biosynthesis, aspartate => quinolinate => NAD (module M00115, complete in this genome)
Step 1: L-Aspartate => Iminoaspartate. L-Aspartate + Oxygen <=> Iminoaspartate + Hydrogen peroxide (R00481, EC 1.4.3.16). Catalysed by L-aspartate oxidase: CXIVA_12400.
Step 2: Iminoaspartate => Quinolinate. Quinolinate + 2 H2O + Orthophosphate <=> Iminoaspartate + Glycerone phosphate (R04292, EC 2.5.1.72). Catalysed by quinolinate synthase: CXIVA_12390.
Step 3: Quinolinate => Nicotinate D-ribonucleotide. Nicotinate D-ribonucleotide + Diphosphate + CO2 <=> Quinolinate + 5-Phospho-alpha-D-ribose 1-diphosphate (R03348, EC 2.4.2.19). Catalysed by nicotinate-nucleotide pyrophosphorylase (carboxylating): CXIVA_12410.
Step 4: Nicotinate D-ribonucleotide <=> Deamino-NAD+. ATP + Nicotinate D-ribonucleotide <=> Diphosphate + Deamino-NAD+ (R03005, EC 2.7.7.18). Catalysed by nicotinate-nucleotide adenylyltransferase: CXIVA_22680.
Step 5: Deamino-NAD+ => NAD+. ATP + Deamino-NAD+ + L-Glutamine + H2O <=> AMP + Diphosphate + NAD+ + L-Glutamate (R00257, EC 6.3.5.1). Catalysed by NAD+ synthase (glutamine-hydrolysing): CXIVA_21320.

## Further reactions
  Nicotinate D-ribonucleotide <=> Nicotinate. Nicotinate D-ribonucleotide + Diphosphate + ADP + Orthophosphate <=> Nicotinate + 5-Phospho-alpha-D-ribose 1-diphosphate + ATP + H2O + H+ (R01724, EC 6.3.4.21). Catalysed by nicotinate phosphoribosyltransferase: CXIVA_05360.
  Nicotinate D-ribonucleotide => Nicotinate D-ribonucleoside. Nicotinate D-ribonucleotide + H2O <=> Nicotinate D-ribonucleoside + Orthophosphate (R03346, EC 3.1.3.5). Catalysed by 5'-nucleotidase: CXIVA_13630.
  Nicotinate D-ribonucleoside <=> Nicotinate. Nicotinate D-ribonucleoside + Orthophosphate <=> Nicotinate + alpha-D-Ribose 1-phosphate + H+ (R02295, EC 2.4.2.1). Catalysed by purine-nucleoside phosphorylase: CXIVA_24590.
  Deamino-NAD+ => Nicotinate D-ribonucleotide. Deamino-NAD+ + H2O <=> AMP + Nicotinate D-ribonucleotide (R03004, EC 3.6.1.22). Catalysed by NAD+ diphosphatase: CXIVA_03050.
  NAD+ => Nicotinamide D-ribonucleotide. NAD+ + H2O <=> AMP + Nicotinamide D-ribonucleotide (R00103, EC 3.6.1.22). Catalysed by NAD+ diphosphatase: CXIVA_03050.
  Nicotinamide D-ribonucleotide <=> NAD+. ATP + Nicotinamide D-ribonucleotide <=> Diphosphate + NAD+ (R00137, EC 2.7.7.18). Catalysed by nicotinate-nucleotide adenylyltransferase: CXIVA_22680.
  NAD+ => NADP+. ATP + NAD+ <=> ADP + NADP+ (R00104, EC 2.7.1.23). Catalysed by NAD+ kinase: CXIVA_24210.
  NAD+ => Nicotinamide. NAD+ + Histone N6-acetyl-L-lysine + H2O <=> Nicotinamide + Histone-L-lysine + O-Acetyl-ADP-ribose + H+ (R10633, EC 2.3.1.286). Catalysed by NAD-dependent protein deacetylase/lipoamidase: CXIVA_11510.
  NAD+ => Nicotinamide. NAD+ + Protein N6-acetyl-L-lysine + H2O <=> Nicotinamide + Protein lysine + O-Acetyl-ADP-ribose + H+ (R10634, EC 2.3.1.286). Catalysed by NAD-dependent protein deacetylase/lipoamidase: CXIVA_11510.
  Nicotinamide D-ribonucleotide => Nicotinate D-ribonucleotide. Nicotinamide D-ribonucleotide + H2O <=> Nicotinate D-ribonucleotide + Ammonia (R02322, EC 3.5.1.42). Catalysed by nicotinamide-nucleotide amidase: CXIVA_22880.
  Nicotinamide D-ribonucleotide => Nicotinamide-beta-riboside. Nicotinamide D-ribonucleotide + H2O <=> Nicotinamide-beta-riboside + Orthophosphate (R02323, EC 3.1.3.5). Catalysed by 5'-nucleotidase: CXIVA_13630.
  Nicotinamide-beta-riboside <=> Nicotinamide. Nicotinamide-beta-riboside + Orthophosphate <=> Nicotinamide + alpha-D-Ribose 1-phosphate (R02294, EC 2.4.2.1). Catalysed by purine-nucleoside phosphorylase: CXIVA_24590.

## Compounds on the reference map, across all species
NAD+; NADP+; Pyruvate; Succinate; L-Aspartate; Glycerone phosphate; Fumarate; Nicotinamide; Propanoate; Succinate semialdehyde; Nicotinate; 4-Aminobutanoate; Nicotinamide D-ribonucleotide; Nicotine; Deamino-NAD+; 2,3-Dimethylmaleate; 6-Hydroxynicotinate; (S)-6-Hydroxynicotine; 2,5-Dihydroxypyridine; Nicotinate D-ribonucleotide; 6-Hydroxypseudooxynicotine; Maleic acid; Maleamate; Methylitaconate; 1-Methylnicotinamide; 2-Methyleneglutarate; (R)-6-Hydroxynicotine; 2,6-Dihydroxypyridine; Nicotinamide-beta-riboside; 2,3,6-Trihydroxypyridine; (2R,3S)-2,3-Dimethylmalate; Quinolinate; 6-Oxo-1,4,5,6-tetrahydronicotinate; Nicotinurate; Iminoaspartate; Nicotinate D-ribonucleoside; N1-Methyl-2-pyridone-5-carboxamide; N1-Methyl-4-pyridone-5-carboxamide; 1-Methylpyrrolinium; 2,6-Dihydroxynicotinate; 2,6-Dihydroxypseudooxynicotine; 4-Methylaminobutyrate; 2,6-Dihydroxy-N-methylmyosmine; Blue pigment; 2-Formylglutarate; (R)-Nicotine; (S)-2-(Hydroxymethyl)glutarate; N-Formylmaleamic acid; 4-Oxo-1-(3-pyridyl)-1-butanone; 3-Succinoylpyridine; 6-Hydroxy-3-succinoylpyridine; Pseudooxynicotine; 3,3'-Bipyridine-2,2',5,5',6,6'-hexol; 5-(N-Methyl-4,5-dihydro-1H-pyrrol-2-yl)pyridin-2-ol; N-Methylmyosmine

## Modules complete in this genome
  NAD biosynthesis, aspartate => quinolinate => NAD (M00115)

## Related pathways
  Citrate cycle (TCA cycle); Alanine, aspartate and glutamate metabolism; Tryptophan metabolism; Pyruvate metabolism; C5-Branched dibasic acid metabolism
